carveme_model (segrelab/GEM-hot1a3): Vitamins and Cofactor Biosynthesis
Organism: an organism or community that the file does not name
4 reactions.
The model file names no subsystems; reactions are grouped by the subsystem or pathway that their identifiers have in BiGG, VMH, KEGG or MetaCyc, so a group may be only a fragment of its pathway.

reaction | equation | compartment | EC | gene rule | PMID
Acyl Carrier Protein Synthase | CoA + H2O -> 2 H+ + Pantetheine 4'-phosphate + Adenosine 3',5'-bisphosphate | cytosol | 3.6.1.- | - | -
Phosphopantothenate-cysteine ligase | D-4'-Phosphopantothenate + CTP + L-Cysteine -> N-((R)-4-Phosphopantothenoyl)-L-cysteine + CDP + H+ + Phosphate | cytosol | 6.3.2.5 | - | -
5-hydroxybenzimidazole synthase | 5-amino-1-(5-phospho-D-ribosyl)imidazole -> 5-hydroxybenzimidazole + Formate + Ammonium + Phosphate | cytosol | - | - | -
5-hydroxybenzimidazole methyltransferase | 5-hydroxybenzimidazole + 2 S-Adenosyl-L-methionine + NADPH -> 2 S-Adenosyl-L-homocysteine + 5,6-Dimethylbenzimidazole + H2O + H+ + NADP+ | cytosol | - | - | -